P1_H3 (Mvgnu/glyclact): Galactose metabolism
Organism: an organism or community that the file does not name
3 reactions and 2 genes.
The model file names no subsystems; reactions are grouped by the subsystem or pathway that their identifiers have in BiGG, VMH, KEGG or MetaCyc, so a group may be only a fragment of its pathway.

1. Galactose-6-phosphate isomerase
   D-Galactose 6-phosphate <-> D-Tagatose 6-phosphate  (cytosol)

2. Aldose 1-epimerase (galactose), EC 5.1.3.3
   Beta D-Galactose -> D-Galactose  (cytosol)
   Genes: PNJCJDOM_03358

3. Galactose 1 phosphate uridylyltransferase, EC 2.7.7.10, 2.7.7.64
   Alpha-D-Galactose 1-phosphate + H+ + UTP <-> Diphosphate + UDPgalactose  (cytosol)
   Genes: PNJCJDOM_05136

Genes: PNJCJDOM_03358, PNJCJDOM_05136